BU_carveme_hom (zimmmermann-kogadeeva-group/GEMsembler): Aromatic Compound degradation
Organism: an organism or community that the file does not name
3 reactions.
The model file names no subsystems; reactions are grouped by the subsystem or pathway that their identifiers have in BiGG, VMH, KEGG or MetaCyc, so a group may be only a fragment of its pathway.

- CoA + 4 H+ + O-Succinylbenzoyl-CoA <=> Benzoyl-CoA + Succinyl-CoA in the cytosol. Benzoylsuccinyl-CoA thiolase, no gene assigned. MetaNetX MNXR96324.
- Benzoate + 4 H+ + Succinyl-CoA <=> Benzoyl-CoA + Succinate in the cytosol. Succinyl:benzoate CoA transferase, no gene assigned. MetaNetX MNXR104614.
- 4-Hydroxybenzaldehyde + H2O + NAD+ <=> 4-Hydroxybenzoate + 2 H+ + NADH in the cytosol. 4-hydroxybenzaldehyde dehydrogenase (EC 1.2.1.28, 1.2.1.64), no gene assigned. Rhea 20305, 20306; KEGG R01293; MetaNetX MNXR105209.